Arginine and proline metabolism in Kluyveromyces marxianus
Subsystem of The Consensus Genome-Scale Metabolic Model of Kluyveromyces marxianus (LabFisUFV/KmarxianusEthanol), a genome-scale metabolic model of Kluyveromyces marxianus. It holds 29 reactions and 28 genes.

- H2O + L-4-hydroxyglutamic semialdehyde + NAD <=> erythro-4-hydroxy-L-glutamic acid + H+ + NADH in the mitochondrion. L-erythro-4-Hydroxyglutamate:NAD+ oxidoreductase (EC 1.5.1.12, 1.5.99.8), encoded by KLMA_30424 or PUT1.
- 1-pyrroline-3-hydroxy-5-carboxylic acid + 2 H2O + NAD <=> erythro-4-hydroxy-L-glutamic acid + NADH in the mitochondrion. L-1-Pyrroline-3-hydroxy-5-carboxylate:NAD+ oxidoreductase (EC 1.5.1.12), encoded by KLMA_30424.
- 1-pyrroline-3-hydroxy-5-carboxylic acid + 2 H2O + NADP(+) <=> erythro-4-hydroxy-L-glutamic acid + NADPH in the mitochondrion. L-1-Pyrroline-3-hydroxy-5-carboxylate:NADP+ oxidoreductase (EC 1.5.1.12), encoded by KLMA_30424.
- 2-oxoglutarate + erythro-4-hydroxy-L-glutamic acid => D-4-hydroxy-2-oxoglutarate + H+ + L-glutamate in the mitochondrion. L-erythro-4-hydroxyglutamate:2-oxoglutarate aminotransferase (EC 2.6.1.1, 2.6.1.23), encoded by AAT1 or AAT2.
- 2 H+ + L-glutamate + NADH <=> H2O + L-glutamic 5-semialdehyde + NAD in the mitochondrion. L-Glutamate 5-semialdehyde:NAD+ oxidoreductase (EC 1.5.1.12), encoded by KLMA_30424.
- acetyl-CoA + L-glutamate => coenzyme A + H+ + N-acetyl-L-glutamate in the mitochondrion. acetyl-CoA:L-glutamate N-acetyltransferase (EC 2.3.1.1), encoded by ARG2 or KLMA_60181.
- ATP + N-acetyl-L-glutamate => ADP + N-acetyl-L-gamma-glutamyl phosphate in the mitochondrion. ATP:N-acetyl-L-glutamate 5-phosphotransferase (EC 2.7.2.8), encoded by ARG56.
- H+ + N-acetyl-L-gamma-glutamyl phosphate + NADPH => 2-acetamido-5-oxopentanoate + NADP(+) + phosphate in the mitochondrion. N-Acetyl-L-glutamate-5-semialdehyde:NADP+ 5-oxidoreductase (phosphrylating) (EC 1.2.1.38), encoded by ARG56.
- 2-acetamido-5-oxopentanoate + L-glutamate => 2-oxoglutarate + N(2)-acetyl-L-ornithine in the mitochondrion. N2-Acetyl-L-ornithine:2-oxoglutarate aminotransferase (EC 2.6.1.11), encoded by ARG8.
- L-glutamate + N(2)-acetyl-L-ornithine => H+ + L-ornithine + N-acetyl-L-glutamate in the mitochondrion. N2-Acetyl-L-ornithine:L-glutamate N-acetyltransferase (EC 2.3.1.35), encoded by KLMA_60181.
- L-proline + NADP(+) <=> (S)-1-pyrroline-5-carboxylate + 2 H+ + NADPH in the mitochondrion. L-Proline:NADP+ 5-oxidoreductase (EC 1.5.1.2), encoded by PRO3.
- H2O + L-4-hydroxyglutamic semialdehyde + NAD <=> erythro-4-hydroxy-L-glutamic acid + H+ + NADH in the cytoplasm. L-erythro-4-Hydroxyglutamate:NAD+ oxidoreductase (EC 1.5.1.12, 1.5.99.8), encoded by PUT1.
- 2-oxoglutarate + erythro-4-hydroxy-L-glutamic acid => D-4-hydroxy-2-oxoglutarate + H+ + L-glutamate in the cytoplasm. L-erythro-4-hydroxyglutamate:2-oxoglutarate aminotransferase (EC 2.6.1.1, 2.6.1.23), encoded by AAT1 or AAT2.
- ATP + L-glutamate => ADP + L-gamma-glutamyl phosphate in the cytoplasm. ATP:L-glutamate 5-phosphotransferase (EC 2.7.2.11), encoded by PRO1.
- H+ + L-gamma-glutamyl phosphate + NADPH => L-glutamic 5-semialdehyde + NADP(+) + phosphate in the cytoplasm. L-glutamate-5-semialdehyde:NADP+ 5-oxidoreductase (phosphorylating) (EC 1.2.1.41), encoded by PRO2.
- L-glutamic 5-semialdehyde <=> (S)-1-pyrroline-5-carboxylate + H+ + H2O in the cytoplasm. L-glutamic 5-semialdehyde[c]<=>(S)-1-pyrroline-5-carboxylate[c]+H2O[c], no gene assigned.
- L-proline + NADP(+) <=> (S)-1-pyrroline-5-carboxylate + 2 H+ + NADPH in the cytoplasm. L-Proline:NADP+ 5-oxidoreductase (EC 1.5.1.2), encoded by PRO3.
- L-proline + quinone => (S)-1-pyrroline-5-carboxylate + 3 H+ + hydroquinone in the cytoplasm. L-proline:(acceptor) oxidoreductase (EC 1.5.99.8), encoded by PUT1.
- H2O + L-arginine => H+ + L-ornithine + urea in the cytoplasm. L-Arginine amidinohydrolase (EC 3.5.3.1), encoded by CAR1.
- ATP + bicarbonate + urea => ADP + H+ + phosphate + urea-1-carboxylic acid in the cytoplasm. Urea:carbon-dioxide ligase (ADP-forming) (EC 6.3.4.6), encoded by DUR12.
- 3 H+ + H2O + urea-1-carboxylic acid => 2 ammonium + 2 carbon dioxide in the cytoplasm. urea-1-carboxylate amidohydrolase (EC 3.5.1.54), encoded by DUR12.
- 2-oxoglutarate + H+ + L-ornithine => L-glutamate + L-glutamic 5-semialdehyde in the cytoplasm. L-Ornithine:2-oxo-acid aminotransferase (EC 2.6.1.13), encoded by CAR2.
- 2 H+ + L-ornithine => carbon dioxide + putrescine in the cytoplasm. L-ornithine carboxy-lyase (putrescine-forming) (EC 4.1.1.17), encoded by SPE1.
- H2O + oxygen + putrescine => 4-aminobutanal + ammonium + hydrogen peroxide in the cytoplasm. Putrescine:oxygen oxidoreductase (deaminating) (EC 1.4.3.10, 1.4.3.22), encoded by AOI.
- 4-aminobutanal + H2O + NAD <=> gamma-aminobutyrate + 2 H+ + NADH in the cytoplasm. 4-aminobutanal:NAD+ 1-oxidoreductase; (EC 1.2.1.3, 1.2.1.19, 1.2.1.-), encoded by ALD2 or ALD4 or ALD5 or ALD6 or aldA.
- carbamoyl phosphate + L-ornithine => L-citrulline + phosphate in the cytoplasm. Carbamoyl-phosphate:L-ornithine carbamoyltransferase (EC 2.1.3.3), encoded by ARG3.
- agmatine + 2 H+ + H2O => putrescine + urea in the cytoplasm. Agmatine amidinohydrolase (EC 3.5.3.11), encoded by KLMA_40359 or KLMA_60553.
- D-proline + oxygen => 1-pyrroline-2-carboxylate + hydrogen peroxide in the cytoplasm. D-Proline:oxygen oxidoreductase (EC 1.4.3.3), encoded by DAO1 or dao1 or dao1.
- 4-guanidinobutanamide + H2O => 4-guanidinobutanoic acid + ammonium in the cytoplasm. 4-Guanidinobutanamide amidohydrolase (EC 3.5.1.4), encoded by KLMA_50328 or amdS or amdS or amdS.